One subsystem of EMBL GEMs Halomonas pantelleriensis AAP, a genome-scale metabolic model of Halomonas pantelleriensis AAP: 5 reactions and 3 genes.
The model file names no subsystems; reactions are grouped by the subsystem or pathway that their identifiers have in BiGG, VMH, KEGG or MetaCyc, so a group may be only a fragment of its pathway.

1. 3-hydroxyacyl-CoA dehydratase (3-hydroxyisobutyryl-CoA) (mitochondria), EC 4.2.1.17
   H2O + 2-Methylprop-2-enoyl-CoA → (S)-3-Hydroxyisobutyryl-CoA  (cytosol)

2. 2 Methylprop 2 enoyl CoA  2 Methylbut 2 enoyl CoA, EC 4.2.1.17
   H2O + Trans-2-Methylbut-2-enoyl-CoA ⇌ (S)-3-Hydroxy-2-methylbutyryl-CoA  (cytosol)
   Genes: WP_089660637.1

3. 3 hydroxyacyl CoA dehydrogenase  2 Methylacetoacetyl CoA, EC 1.1.1.35
   Nicotinamide adenine dinucleotide + (S)-3-Hydroxy-2-methylbutyryl-CoA ⇌ H+ + Nicotinamide adenine dinucleotide - reduced + 2-Methyl-3-acetoacetyl-CoA  (cytosol)

4. 2-Methylacetyl-CoA thiolase, EC 2.3.1.9
   Coenzyme A + 2-Methyl-3-acetoacetyl-CoA → Acetyl-CoA + Propanoyl-CoA  (cytosol)
   Genes: WP_089659356.1 or WP_089659589.1

5. 2-oxoisovalerate dehydrogenase (acylating; 3-methyl-2-oxopentanoate), EC 1.2.1.25
   (S)-3-Methyl-2-oxopentanoate + Coenzyme A + Nicotinamide adenine dinucleotide → CO2 + Nicotinamide adenine dinucleotide - reduced + 2-Methylbutanoyl-CoA  (cytosol)

Subsystem: Valine, leucine and isoleucine degradation